AGORA 1.03 Clostridium bifermentans ATCC 19299: Fructose and mannose metabolism
Organism: Clostridium bifermentans ATCC 19299
14 reactions and 16 genes.

1. D-Fructose 1-Phosphate D-Glyceraldehyde-3-Phosphate-Lyase (FBA2), EC 4.1.2.13
   D-Fructose 1-phosphate ⇌ Dihydroxyacetone phosphate + D-Glyceraldehyde  (cytosol)
   Genes: g.208271.CDS.413

2. Triokinase (TRIOK), EC 2.7.1.28
   ATP + D-Glyceraldehyde → ADP + Glyceraldehyde 3-phosphate + H+  (cytosol)
   Genes: g.208271.CDS.2897 or g.208271.CDS.2286

3. Fucokinase (FK), EC 2.7.1.52
   ATP + L-fucose → ADP + L-Fucose 1-phosphate + H+  (cytosol)
   Genes: g.208271.CDS.994

4. Hexokinase (D-Mannose:ATP) (HEX4), EC 2.7.1.1, 2.7.1.7
   ATP + D-Mannose → ADP + H+ + D-Mannose 6-phosphate  (cytosol)

5. Mannose-6-Phosphate Isomerase (MAN6PI), EC 5.3.1.8
   D-Mannose 6-phosphate ⇌ D-Fructose 6-phosphate  (cytosol)
   Genes: g.208271.CDS.198 or g.208271.CDS.2987

6. mannitol-1-phosphate 5-dehydrogenase (M1PD), EC 1.1.1.17
   D-Mannitol 1-phosphate + NAD+ ⇌ D-Fructose 6-phosphate + H+ + NADH  (cytosol)

7. UTP:D-Fructose-6-Phosphate 1-Phosphotransferase (r0191)
   D-Fructose 6-phosphate + UTP → D-Fructose 1,6-bisphosphate + H+ + UDP  (cytosol)
   Genes: g.208271.CDS.852 or g.208271.CDS.248

8. Phosphomannomutase (PMANM), EC 5.4.2.8
   D-Mannose 1-phosphate ⇌ D-Mannose 6-phosphate  (cytosol)
   Genes: g.208271.CDS.1132 or g.208271.CDS.2554

9. Mannose-1-Phosphate Guanylyltransferase (GDP) (MAN1PT2), EC 2.7.7.22
   GDP + H+ + D-Mannose 1-phosphate → GDP-alpha-D-mannose(2-) + phosphate  (cytosol)
   Genes: g.208271.CDS.1201 or g.208271.CDS.1201

10. GDP-D-Mannose Dehydratase (GMAND), EC 4.2.1.47
   GDP-alpha-D-mannose(2-) → GDP-4-dehydro-6-deoxy-alpha-D-mannose(2-) + H2O  (cytosol)
   Genes: g.208271.CDS.1455

11. GDP-L-Fucose Synthase (GFUCS), EC 1.1.1.271
   GDP-4-dehydro-6-deoxy-alpha-D-mannose(2-) + H+ + NADPH → GDP-L-fucose(2-) + NADP+  (cytosol)
   Genes: g.208271.CDS.1689

12. D-Sorbitol Dehydrogenase (D-Fructose Producing) (SBTD_D2), EC 1.1.1.14, 1.1.1.15
   NAD+ + D-glucitol → D-Fructose + H+ + NADH  (cytosol)
   Genes: g.208271.CDS.3474

13. Hexokinase (D-Fructose:ATP) (HEX7), EC 2.7.1.1, 2.7.1.4
   ATP + D-Fructose → ADP + D-Fructose 6-phosphate + H+  (cytosol)
   Genes: g.208271.CDS.3335

14. xylose isomerase (XYLI2), EC 5.3.1.5
   D-glucose ⇌ D-Fructose  (cytosol)
   Genes: g.208271.CDS.2351